Phenylalanine, tyrosine and tryptophan biosynthesis in an organism or community that the file does not name
Subsystem of FNED7-bin-9_model_KBase_model (celawson87/reverseEcology), a genome-scale metabolic model of an organism or community that the file does not name. It holds 17 reactions and 17 genes.
The model file names no subsystems; reactions are grouped by the subsystem or pathway that their identifiers have in BiGG, VMH, KEGG or MetaCyc, so a group may be only a fragment of its pathway.

- NADP + Pretyrosine => NADPH + CO2 + L-Tyrosine in the cytosol_0. L arogenate NADP oxidoreductase (EC 1.3.1.78, 1.3.1.79), encoded by FNED7-bin-9.genome.CDS.1570.
- ATP + Shikimate <=> ADP + H+ + 3-phosphoshikimate in the cytosol_0. ATP:shikimate 3-phosphotransferase (EC 2.7.1.71), encoded by FNED7-bin-9.genome.CDS.2628 or FNED7-bin-9.genome.CDS.1513.
- Phosphoenolpyruvate + 3-phosphoshikimate <=> Phosphate + 5-O--1-Carboxyvinyl-3-phosphoshikimate in the cytosol_0. Phosphoenolpyruvate 3 phosphoshikimate 5 O 1 carboxyvinyl transferase (EC 2.5.1.19), encoded by FNED7-bin-9.genome.CDS.2581.
- 5-O--1-Carboxyvinyl-3-phosphoshikimate => Phosphate + Chorismate in the cytosol_0. 5 O 1 Carboxyvinyl 3 phosphoshikimate phosphate lyase chorismate forming (EC 4.2.3.5), encoded by FNED7-bin-9.genome.CDS.1512.
- L-Glutamine + Chorismate => Pyruvate + L-Glutamate + H+ + Anthranilate in the cytosol_0. Chorismate pyruvate-lyase (amino-accepting) (EC 4.1.3.27), encoded by FNED7-bin-9.genome.CDS.2159.
- Anthranilate + PRPP => PPi + H+ + N-5-phosphoribosyl-anthranilate in the cytosol_0. N 5 Phospho D ribosylanthranilate pyrophosphate phosphoribosyl transferase (EC 2.4.2.18), encoded by FNED7-bin-9.genome.CDS.2057 or FNED7-bin-9.genome.CDS.2229.
- Chorismate => Prephenate in the cytosol_0. Chorismate pyruvatemutase (EC 5.4.99.5), encoded by FNED7-bin-9.genome.CDS.1571.
- H+ + Prephenate => H2O + CO2 + Phenylpyruvate in the cytosol_0. prephenate hydro lyase decarboxylating phenylpyruvate forming (EC 4.2.1.51, 4.2.1.91), encoded by FNED7-bin-9.genome.CDS.1630.
- NH3 + Chorismate => H2O + Pyruvate + H+ + Anthranilate in the cytosol_0. chorismate pyruvate lyase amino accepting anthranilate forming (EC 4.1.3.27), encoded by FNED7-bin-9.genome.CDS.2159.
- NADP + Shikimate <=> NADPH + H+ + 3-Dehydroshikimate in the cytosol_0. Shikimate NADP 3 oxidoreductase (EC 1.1.1.25, 1.1.1.282), encoded by FNED7-bin-9.genome.CDS.1510.
- H2O + Phosphoenolpyruvate + D-Erythrose4-phosphate => Phosphate + DAHP in the cytosol_0. Phosphoenolpyruvate D erythrose 4 phosphate C 1 carboxyvinyltransferase phosphate hydrolysing 2 carboxy 2 oxoethyl forming (EC 2.5.1.54, 4.1.2.15), encoded by FNED7-bin-9.genome.CDS.2104.
- DAHP => Phosphate + 5-Dehydroquinate in the cytosol_0. 2 Dehydro 3 deoxy D arabino heptonate 7 phosphate phosphate lyase cyclyzing (EC 4.2.3.4), encoded by FNED7-bin-9.genome.CDS.1514.
- 5-Dehydroquinate => H2O + 3-Dehydroshikimate in the cytosol_0. 3-Dehydroquinate hydro-lyase (EC 4.2.1.10), encoded by FNED7-bin-9.genome.CDS.1515.
- H+ + 1-(2-carboxyphenylamino)-1-deoxyribulose 5-phosphate => H2O + CO2 + Indoleglycerol phosphate in the cytosol_0. 1 2 Carboxyphenylamino 1 deoxy D ribulose 5 phosphate carboxy lyasecyclizing (EC 4.1.1.48), encoded by FNED7-bin-9.genome.CDS.2161.
- Indoleglycerol phosphate <=> Glyceraldehyde3-phosphate + indol in the cytosol_0. 1S 2R 1 C indol 3 ylglycerol 3 phosphate D glyceraldehyde 3 phosphate lyase (EC 4.1.2.8, 4.2.1.20), encoded by (FNED7-bin-9.genome.CDS.2163) and (FNED7-bin-9.genome.CDS.2162).
- L-Serine + indol => H2O + L-Tryptophan in the cytosol_0. L serine hydro lyase adding indole L tryptophan forming (EC 4.2.1.122, 4.2.1.20), encoded by (FNED7-bin-9.genome.CDS.2163) and (FNED7-bin-9.genome.CDS.2162).
- NAD + Pretyrosine => NADH + CO2 + L-Tyrosine in the cytosol_0. L-arogenate:NAD+ oxidoreductase (EC 1.3.1.43, 1.3.1.79), encoded by FNED7-bin-9.genome.CDS.1570.